A KEGG organism pathway
Organism: Streptococcus thermophilus ND03 (Prokaryotes > Bacteria > Bacilli > Streptococcus)
Projected from a reference pathway through KEGG orthologs, so not all of it need apply to this organism.

[Reaction sequence 1 (genes listed for only part of it)]
(1) beta-D-Glucose 6-phosphate => D-Glucono-1,5-lactone 6-phosphate. Reaction R02736 or R10907. No gene is listed for this step.
(2) D-Glucono-1,5-lactone 6-phosphate => 6-Phospho-D-gluconate. Reaction R02035. No gene is listed for this step.
(3) 6-Phospho-D-gluconate => D-Ribulose 5-phosphate. Reaction R01528 or R10221. No gene is listed for this step.
(4) D-Ribulose 5-phosphate <=> D-Xylulose 5-phosphate (R01529, EC 5.1.3.1). Catalysed by ribulose-phosphate 3-epimerase: STND_1733.
(5) From the product of step 3: D-Ribulose 5-phosphate <=> D-Ribose 5-phosphate. D-Ribose 5-phosphate <=> D-Ribulose 5-phosphate (R01056, EC 5.3.1.6). Catalysed by ribose 5-phosphate isomerase A: STND_1043.
(6) D-Ribose 5-phosphate + D-Xylulose 5-phosphate <=> Sedoheptulose 7-phosphate + D-Glyceraldehyde 3-phosphate. Sedoheptulose 7-phosphate + D-Glyceraldehyde 3-phosphate <=> D-Ribose 5-phosphate + D-Xylulose 5-phosphate (R01641, EC 2.2.1.1). Catalysed by transketolase: STND_0301.
(7) Sedoheptulose 7-phosphate + D-Glyceraldehyde 3-phosphate <=> D-Erythrose 4-phosphate + D-Fructose 6-phosphate. Reaction R08575. No gene is listed for this step.
(8) D-Erythrose 4-phosphate + D-Xylulose 5-phosphate <=> D-Fructose 6-phosphate + D-Glyceraldehyde 3-phosphate. D-Fructose 6-phosphate + D-Glyceraldehyde 3-phosphate <=> D-Erythrose 4-phosphate + D-Xylulose 5-phosphate (R01067, EC 2.2.1.1). Catalysed by transketolase: STND_0301.
(9) D-Fructose 6-phosphate <=> alpha-D-Glucose 6-phosphate. alpha-D-Glucose 6-phosphate <=> D-Fructose 6-phosphate (R13199, EC 5.3.1.9). Catalysed by glucose-6-phosphate isomerase: STND_0195.
(10) alpha-D-Glucose 6-phosphate <=> beta-D-Glucose 6-phosphate (R02739, EC 5.3.1.9). Catalysed by glucose-6-phosphate isomerase: STND_0195.

[Reaction sequence 2 (genes listed for only part of it)]
(1) D-Ribulose 5-phosphate + Formaldehyde <=> D-arabino-Hex-3-ulose 6-phosphate. Reaction R05338. No gene is listed for this step.
(2) D-arabino-Hex-3-ulose 6-phosphate <=> D-Fructose 6-phosphate. Reaction R05339. No gene is listed for this step.
(3) D-Fructose 6-phosphate => D-Fructose 1,6-bisphosphate. ATP + D-Fructose 6-phosphate <=> ADP + D-Fructose 1,6-bisphosphate (R00756, EC 2.7.1.11). Catalysed by 6-phosphofructokinase 1: STND_1133.
(4) D-Fructose 1,6-bisphosphate <=> D-Glyceraldehyde 3-phosphate. D-Fructose 1,6-bisphosphate <=> Glycerone phosphate + D-Glyceraldehyde 3-phosphate (R01068, EC 4.1.2.13). Catalysed by fructose-bisphosphate aldolase, class II: STND_1852.

[Further reactions]
- D-Ribose 5-phosphate <=> 5-Phospho-alpha-D-ribose 1-diphosphate. ATP + D-Ribose 5-phosphate <=> AMP + 5-Phospho-alpha-D-ribose 1-diphosphate (R01049, EC 2.7.6.1). Catalysed by ribose-phosphate pyrophosphokinase: STND_0021, STND_1393.
- D-Glyceraldehyde 3-phosphate => 3-Phospho-D-glycerate. D-Glyceraldehyde 3-phosphate + NADP+ + H2O <=> 3-Phospho-D-glycerate + NADPH + H+ (R01058, EC 1.2.1.9). Catalysed by glyceraldehyde-3-phosphate dehydrogenase (NADP+): STND_1212.
- alpha-D-Glucose 6-phosphate <=> beta-D-Fructose 6-phosphate (R02740, EC 5.3.1.9). Catalysed by glucose-6-phosphate isomerase: STND_0195.
- alpha-D-Ribose 1-phosphate <=> D-Ribose 5-phosphate (R01057, EC 5.4.2.2, 5.4.2.7). Catalysed by phosphoglucomutase: STND_0778; phosphopentomutase: STND_1042.
- 2-Deoxy-D-ribose 1-phosphate <=> 2-Deoxy-D-ribose 5-phosphate (R02749, EC 5.4.2.7). Catalysed by phosphopentomutase: STND_1042.
- 2-Deoxy-D-ribose 5-phosphate <=> D-Glyceraldehyde 3-phosphate. 2-Deoxy-D-ribose 5-phosphate <=> D-Glyceraldehyde 3-phosphate + Acetaldehyde (R01066, EC 4.1.2.4). Catalysed by deoxyribose-phosphate aldolase: STND_0794.

The pathway described above: Pentose phosphate pathway - Streptococcus thermophilus ND03
KEGG pathway stn00030
Class: Metabolism > Carbohydrate metabolism

[Modules complete in this genome]
- PRPP biosynthesis, ribose-5P => PRPP (M00005)
